# De Novo Triacylglycerol Biosynthesis TG(14:1(9Z)/18:3(9Z,12Z,15Z)/24:0) (SMP0073320, PW074336)

Organism: Bos taurus
Category: Metabolic

## Summary
A triglyceride (TG, triacylglycerol, TAG, or triacylglyceride) is an ester derived from glycerol and three fatty acids. Triglycerides are the main constituents of body fat in humans and other animals, as well as vegetable fat. They are also present in the blood to enable the bidirectional transference of adipose fat and blood glucose from the liver, and are a major component of human skin oils (Wikipedia). De novo biosynthesis of triglycerides is also known as the phosphatidic acid pathway, and it is mainly associated with the liver and adipose tissue. All membrane-localized enzymes are coloured dark green in the image. First, dihydroxyacetone phosphate (or glycerone phosphate) from glycolysis is used by the cytosolic enzyme glycerol-3-phosphate dehydrogenase [NAD(+)] to synthesize sn-glycerol 3-phosphate. Second, the mitochondrial outer membrane enzyme glycerol-3-phosphate acyltransferase esterifies an acyl-group to the sn-1 position of sn-glycerol 3-phosphate to form 1-acyl-sn-glycerol 3-phosphate (lysophosphatidic acid or LPA). The next three steps are localized to the endoplasmic reticulum membrane. The enzyme 1-acyl-sn-glycerol-3-phosphate acyltransferase converts LPA into phosphatidic acid (1,2-diacyl-sn-glycerol 3-phosphate) by esterifying an acyl-group to the sn-2 position of the glycerol backbone. Next, magnesium-dependent phosphatidate phosphatase catalyzes the conversion of phosphatidic acid into diacylglycerol. Last, the enzyme diacylglycerol O-acyltransferase synthesizes triacylglycerol from diacylglycerol and a fatty acyl-CoA.

## Proteins
Glycerol-3-phosphate dehydrogenase [NAD(+)], cytoplasmic (GPD1, Q5EA88); Dihydroxyacetone phosphate acyltransferase (GNPAT, A4IF87); Lipin 1 (LPIN1, E1BPE8); Diacylglycerol O-acyltransferase 1 (DGAT1, Q8MK44); 1-acyl-sn-glycerol-3-phosphate acyltransferase alpha (AGPAT1, Q95JH2)

## Metabolites
Coenzyme A; DG(14:1(9Z)/18:3(9Z,12Z,15Z)/0:0); Dihydroxyacetone phosphate; Glycerol 3-phosphate; Hydrogen Ion; LPA(14:1(9Z)/0:0); Myristoleoyl-CoA; NAD; NADH; PA(14:1(9Z)/18:3(9Z,12Z,15Z)); Phosphate; TG(14:1(9Z)/18:3(9Z,12Z,15Z)/24:0); Tetracosanoyl-CoA; Water; alpha-Linolenoyl-CoA

## Steps
1. NADH + Dihydroxyacetone phosphate + Hydrogen Ion => NAD + Glycerol 3-phosphate; catalyst: Glycerol-3-phosphate dehydrogenase [NAD(+)], cytoplasmic (GPD1)
2. Myristoleoyl-CoA + Glycerol 3-phosphate => Coenzyme A + LPA(14:1(9Z)/0:0); catalyst: Dihydroxyacetone phosphate acyltransferase (GNPAT)
3. Transport: LPA(14:1(9Z)/0:0) [Mitochondrial Outer Membrane] => LPA(14:1(9Z)/0:0) [Endoplasmic Reticulum Membrane]
4. alpha-Linolenoyl-CoA + LPA(14:1(9Z)/0:0) => Coenzyme A + PA(14:1(9Z)/18:3(9Z,12Z,15Z)); catalyst: 1-acyl-sn-glycerol-3-phosphate acyltransferase alpha (AGPAT1)
5. Water + PA(14:1(9Z)/18:3(9Z,12Z,15Z)) => DG(14:1(9Z)/18:3(9Z,12Z,15Z)/0:0) + Phosphate; catalyst: Lipin 1 (LPIN1)
6. Tetracosanoyl-CoA + DG(14:1(9Z)/18:3(9Z,12Z,15Z)/0:0) => Coenzyme A + TG(14:1(9Z)/18:3(9Z,12Z,15Z)/24:0); catalyst: Diacylglycerol O-acyltransferase 1 (DGAT1)

## Linked pathways
Glycolysis via Dihydroxyacetone phosphate